iECSF_1327 (pascalaldo/bigg_models_data): Transport, Inner Membrane (part 1 of 2)
Organism: an organism or community that the file does not name
330 reactions and 234 genes.

reaction | equation | compartment | EC | gene rule | PMID
12DGR120tipp: 1,2 diacylglycerol transport via flipping (periplasm to cytoplasm, n-C12:0) | 1,2-Diacyl-sn-glycerol (didodecanoyl, n-C12:0) [periplasm] -> 1,2-Diacyl-sn-glycerol (didodecanoyl, n-C12:0) [cytosol] | several | - | - | -
12DGR140tipp: 1,2 diacylglycerol transport via flipping (periplasm to cytoplasm, n-C14:0) | 1,2-Diacyl-sn-glycerol (ditetradecanoyl, n-C14:0) [periplasm] -> 1,2-Diacyl-sn-glycerol (ditetradecanoyl, n-C14:0) [cytosol] | several | - | - | -
12DGR141tipp: 1,2 diacylglycerol transport via flipping (periplasm to cytoplasm, n-C14:1) | 1,2-Diacyl-sn-glycerol (ditetradec-7-enoyl, n-C14:1) [periplasm] -> 1,2-Diacyl-sn-glycerol (ditetradec-7-enoyl, n-C14:1) [cytosol] | several | - | - | -
12DGR160tipp: 1,2 diacylglycerol transport via flipping (periplasm to cytoplasm, n-C16:0) | 1,2-Diacyl-sn-glycerol (dihexadecanoyl, n-C16:0) [periplasm] -> 1,2-Diacyl-sn-glycerol (dihexadecanoyl, n-C16:0) [cytosol] | several | - | - | -
12DGR161tipp: 1,2 diacylglycerol transport via flipping (periplasm to cytoplasm, n-C16:1) | 1,2-Diacyl-sn-glycerol (dihexadec-9-enoyl, n-C16:1) [periplasm] -> 1,2-Diacyl-sn-glycerol (dihexadec-9-enoyl, n-C16:1) [cytosol] | several | - | - | -
12DGR180tipp: 1,2 diacylglycerol transport via flipping (periplasm to cytoplasm, n-C18:0) | 1,2-Diacyl-sn-glycerol (dioctadecanoyl, n-C18:0) [periplasm] -> 1,2-Diacyl-sn-glycerol (dioctadecanoyl, n-C18:0) [cytosol] | several | - | - | -
12DGR181tipp: 1,2 diacylglycerol transport via flipping (periplasm to cytoplasm, n-C18:1) | 1,2-Diacyl-sn-glycerol (dioctadec-11-enoyl, n-C18:1) [periplasm] -> 1,2-Diacyl-sn-glycerol (dioctadec-11-enoyl, n-C18:1) [cytosol] | several | - | - | -
12PPDRtpp: (R)-Propane-1,2-diol facilitated transport (periplasm) | (R)-Propane-1,2-diol [periplasm] <-> (R)-Propane-1,2-diol [cytosol] | several | - | - | -
12PPDStpp: (S)-Propane-1,2-diol facilitated transport (periplasm) | (S)-Propane-1,2-diol [periplasm] <-> (S)-Propane-1,2-diol [cytosol] | several | - | - | -
14GLUCANabcpp: 1,4-alpha-D-glucan transport via ABC system (periplasm) | 1,4-alpha-D-glucan [periplasm] + H2O [cytosol] + ATP [cytosol] -> ADP [cytosol] + Phosphate [cytosol] + 1,4-alpha-D-glucan [cytosol] + H+ [cytosol] | several | - | ECSF_3891 and ECSF_3890 and ECSF_3889 and ECSF_3892 | -
23DAPPAt2pp: 2,3-diaminopropionate transport in via proton symport | H+ [periplasm] + 2,3-diaminopropionate [periplasm] -> H+ [cytosol] + 2,3-diaminopropionate [cytosol] | several | - | - | -
2AGPA120tipp: 2-Acyl-sn-glycero-3-phosphatidate (n-C12:0) transporter via facilitated diffusion (periplasm) | 2-dodecanoyl-sn-glycerol 3-phosphate [periplasm] -> 2-dodecanoyl-sn-glycerol 3-phosphate [cytosol] | several | - | ECSF_2650 | -
2AGPA140tipp: 2-Acyl-sn-glycero-3-phosphatidate (n-C14:0) transporter via facilitated diffusion (periplasm) | 2-tetradecanoyl-sn-glycerol 3-phosphate [periplasm] -> 2-tetradecanoyl-sn-glycerol 3-phosphate [cytosol] | several | - | ECSF_2650 | -
2AGPA141tipp: 2-Acyl-sn-glycero-3-phosphatidate (n-C14:1) transporter via facilitated diffusion (periplasm) | 2-tetradec-7-enoyl-sn-glycerol 3-phosphate [periplasm] -> 2-tetradec-7-enoyl-sn-glycerol 3-phosphate [cytosol] | several | - | ECSF_2650 | -
2AGPA160tipp: 2-Acyl-sn-glycero-3-phosphatidate (n-C16:0) transporter via facilitated diffusion (periplasm) | 2-hexadecanoyl-sn-glycerol 3-phosphate [periplasm] -> 2-hexadecanoyl-sn-glycerol 3-phosphate [cytosol] | several | - | ECSF_2650 | -
2AGPA161tipp: 2-Acyl-sn-glycero-3-phosphatidate (n-C16:1) transporter via facilitated diffusion (periplasm) | 2-hexadec-9-enoyl-sn-glycerol 3-phosphate [periplasm] -> 2-hexadec-9-enoyl-sn-glycerol 3-phosphate [cytosol] | several | - | ECSF_2650 | -
2AGPA180tipp: 2-Acyl-sn-glycero-3-phosphatidate (n-C18:0) transporter via facilitated diffusion (periplasm) | 2-octadecanoyl-sn-glycerol 3-phosphate [periplasm] -> 2-octadecanoyl-sn-glycerol 3-phosphate [cytosol] | several | - | ECSF_2650 | -
2AGPA181tipp: 2-Acyl-sn-glycero-3-phosphatidate (n-C18:1) transporter via facilitated diffusion (periplasm) | 2-octadec-11-enoyl-sn-glycerol 3-phosphate [periplasm] -> 2-octadec-11-enoyl-sn-glycerol 3-phosphate [cytosol] | several | - | ECSF_2650 | -
2AGPE120tipp: 2-Acyl-sn-glycero-3-phosphoethanolamine (n-C12:0) transporter via facilitated diffusion (periplasm) | 2-Acyl-sn-glycero-3-phosphoethanolamine (n-C12:0) [periplasm] -> 2-Acyl-sn-glycero-3-phosphoethanolamine (n-C12:0) [cytosol] | several | - | ECSF_2650 | -
2AGPE140tipp: 2-Acyl-sn-glycero-3-phosphoethanolamine (n-C14:0) transporter via facilitated diffusion (periplasm) | 2-Acyl-sn-glycero-3-phosphoethanolamine (n-C14:0) [periplasm] -> 2-Acyl-sn-glycero-3-phosphoethanolamine (n-C14:0) [cytosol] | several | - | ECSF_2650 | -
2AGPE141tipp: 2-Acyl-sn-glycero-3-phosphoethanolamine (n-C14:1) transporter via facilitated diffusion (periplasm) | 2-Acyl-sn-glycero-3-phosphoethanolamine (n-C14:1) [periplasm] -> 2-Acyl-sn-glycero-3-phosphoethanolamine (n-C14:1) [cytosol] | several | - | ECSF_2650 | -
2AGPE160tipp: 2-Acyl-sn-glycero-3-phosphoethanolamine (n-C16:0) transporter via facilitated diffusion (periplasm) | 2-Acyl-sn-glycero-3-phosphoethanolamine (n-C16:0) [periplasm] -> 2-Acyl-sn-glycero-3-phosphoethanolamine (n-C16:0) [cytosol] | several | - | ECSF_2650 | -
2AGPE161tipp: 2-Acyl-sn-glycero-3-phosphoethanolamine (n-C16:1) transporter via facilitated diffusion (periplasm) | 2-Acyl-sn-glycero-3-phosphoethanolamine (n-C16:1) [periplasm] -> 2-Acyl-sn-glycero-3-phosphoethanolamine (n-C16:1) [cytosol] | several | - | ECSF_2650 | -
2AGPE180tipp: 2-Acyl-sn-glycero-3-phosphoethanolamine (n-C18:0) transporter via facilitated diffusion (periplasm) | 2-Acyl-sn-glycero-3-phosphoethanolamine (n-C18:0) [periplasm] -> 2-Acyl-sn-glycero-3-phosphoethanolamine (n-C18:0) [cytosol] | several | - | ECSF_2650 | -
2AGPE181tipp: 2-Acyl-sn-glycero-3-phosphoethanolamine (n-C18:1) transporter via facilitated diffusion (periplasm) | 2-Acyl-sn-glycero-3-phosphoethanolamine (n-C18:1) [periplasm] -> 2-Acyl-sn-glycero-3-phosphoethanolamine (n-C18:1) [cytosol] | several | - | ECSF_2650 | -
2AGPG120tipp: 2-Acyl-sn-glycero-3-phosphoglycerol (n-C12:0) transporter via facilitated diffusion (periplasm) | 2-Acyl-sn-glycero-3-phosphoglycerol (n-C12:0) [periplasm] -> 2-Acyl-sn-glycero-3-phosphoglycerol (n-C12:0) [cytosol] | several | - | ECSF_2650 | -
2AGPG140tipp: 2-Acyl-sn-glycero-3-phosphoglycerol (n-C14:0) transporter via facilitated diffusion (periplasm) | 2-Acyl-sn-glycero-3-phosphoglycerol (n-C14:0) [periplasm] -> 2-Acyl-sn-glycero-3-phosphoglycerol (n-C14:0) [cytosol] | several | - | ECSF_2650 | -
2AGPG141tipp: 2-Acyl-sn-glycero-3-phosphoglycerol (n-C14:1) transporter via facilitated diffusion (periplasm) | 2-Acyl-sn-glycero-3-phosphoglycerol (n-C14:1) [periplasm] -> 2-Acyl-sn-glycero-3-phosphoglycerol (n-C14:1) [cytosol] | several | - | ECSF_2650 | -
2AGPG160tipp: 2-Acyl-sn-glycero-3-phosphoglycerol (n-C16:0) transporter via facilitated diffusion (periplasm) | 2-Acyl-sn-glycero-3-phosphoglycerol (n-C16:0) [periplasm] -> 2-Acyl-sn-glycero-3-phosphoglycerol (n-C16:0) [cytosol] | several | - | ECSF_2650 | -
2AGPG161tipp: 2-Acyl-sn-glycero-3-phosphoglycerol (n-C16:1) transporter via facilitated diffusion (periplasm) | 2-Acyl-sn-glycero-3-phosphoglycerol (n-C16:1) [periplasm] -> 2-Acyl-sn-glycero-3-phosphoglycerol (n-C16:1) [cytosol] | several | - | ECSF_2650 | -
2AGPG180tipp: 2-Acyl-sn-glycero-3-phosphoglycerol (n-C18:0) transporter via facilitated diffusion (periplasm) | 2-Acyl-sn-glycero-3-phosphoglycerol (n-C18:0) [periplasm] -> 2-Acyl-sn-glycero-3-phosphoglycerol (n-C18:0) [cytosol] | several | - | ECSF_2650 | -
2AGPG181tipp: 2-Acyl-sn-glycero-3-phosphoglycerol (n-C18:1) transporter via facilitated diffusion (periplasm) | 2-Acyl-sn-glycero-3-phosphoglycerol (n-C18:1) [periplasm] -> 2-Acyl-sn-glycero-3-phosphoglycerol (n-C18:1) [cytosol] | several | - | ECSF_2650 | -
3HPPtpp: 3-hydroxypropionate transport via proton symport (periplasm) | 3-Hydroxypropanoate [cytosol] + H+ [cytosol] -> 3-Hydroxypropanoate [periplasm] + H+ [periplasm] | several | - | - | -
5DGLCNt2rpp: 5-Dehydro-D-gluconate transport via proton symport, reversible (periplasm) | 5-Dehydro-D-gluconate [periplasm] + H+ [periplasm] <-> 5-Dehydro-D-gluconate [cytosol] + H+ [cytosol] | several | - | ECSF_4153 | -
5MTRtpp: 5-Methylthio-D-ribose transport via proton symport (periplasm) | H+ [cytosol] + 5-Methylthio-D-ribose [cytosol] -> 5-Methylthio-D-ribose [periplasm] + H+ [periplasm] | several | - | - | -
ACACt2pp: acetoacetate transport via proton symport  (periplasm) | Acetoacetate [periplasm] + H+ [periplasm] <-> Acetoacetate [cytosol] + H+ [cytosol] | several | - | ECSF_2105 | -
ACALDtpp: acetaldehyde reversible transport (periplasm) | Acetaldehyde [periplasm] <-> Acetaldehyde [cytosol] | several | - | none (spontaneous) | -
ACGAptspp: N-Acetyl-D-glucosamine transport via PEP:Pyr PTS  (periplasm) | N-Acetyl-D-glucosamine [periplasm] + Phosphoenolpyruvate [cytosol] -> Pyruvate [cytosol] + N-Acetyl-D-glucosamine 6-phosphate [cytosol] | several | - | (ECSF_2281 and ECSF_1000 and ECSF_2279 and ECSF_2280) or (ECSF_0608 and ECSF_2279 and ECSF_2280) | -
PYRt2rpp: pyruvate reversible transport via proton symport (periplasm) | Pyruvate [periplasm] + H+ [periplasm] <-> Pyruvate [cytosol] + H+ [cytosol] | several | - | - | -
ACMANAptspp: N-acetyl-D-mannosamine transport via PTS  (periplasm) | N-Acetyl-D-mannosamine [periplasm] + Phosphoenolpyruvate [cytosol] -> N-Acetyl-D-mannosamine 6-phosphate [cytosol] + Pyruvate [cytosol] | several | - | ECSF_1673 and ECSF_1674 and ECSF_1675 and ECSF_2279 and ECSF_2280 | -
ACMUMptspp: N-acetylmuramate transport via PEP:Pyr PTS (periplasm) | N-Acetylmuramate [periplasm] + Phosphoenolpyruvate [cytosol] -> N-acetylmuramate 6-phosphate [cytosol] + Pyruvate [cytosol] | several | - | ECSF_2281 and ECSF_2291 and ECSF_2279 and ECSF_2280 | -
ACNAMt2pp: N-acetylneuraminate proton symport (periplasm) | N-Acetylneuraminate [periplasm] + H+ [periplasm] -> H+ [cytosol] + N-Acetylneuraminate [cytosol] | several | - | ECSF_3049 | -
ACSERtpp: O-Acetyl-L-serine export via facilitated transport | O-Acetyl-L-serine [cytosol] -> O-Acetyl-L-serine [periplasm] | several | - | ECSF_2417 or ECSF_1430 | -
ACt2rpp: acetate reversible transport via proton symport (periplasm) | Acetate [periplasm] + H+ [periplasm] <-> Acetate [cytosol] + H+ [cytosol] | several | - | - | -
ACt4pp: Na+/Acetate symport (periplasm) | Acetate [periplasm] + Sodium [periplasm] -> Acetate [cytosol] + Sodium [cytosol] | several | - | ECSF_3940 | -
ADEt2rpp: adenine transport via proton symport (reversible) (periplasm) | Adenine [periplasm] + H+ [periplasm] <-> Adenine [cytosol] + H+ [cytosol] | several | - | ECSF_3490 or ECSF_3511 | -
ADNt2pp: adenosine transport in via proton symport (periplasm) | Adenosine [periplasm] + H+ [periplasm] -> Adenosine [cytosol] + H+ [cytosol] | several | - | ECSF_2766 or ECSF_2262 | -
ADNt2rpp: adenosine transport in via proton symport, reversible (periplasm) | Adenosine [periplasm] + H+ [periplasm] <-> Adenosine [cytosol] + H+ [cytosol] | several | - | ECSF_2269 | -
ADOCBLabcpp: Adenosylcobalamin transport via ABC system (periplasm) | H2O [cytosol] + Adenosylcobalamin [periplasm] + ATP [cytosol] -> ADP [cytosol] + Phosphate [cytosol] + Adenosylcobalamin [cytosol] + H+ [cytosol] | several | - | ECSF_1572 and ECSF_1570 and ECSF_0175 | -
AKGt2rpp: 2-oxoglutarate reversible transport via symport (periplasm) | 2-Oxoglutarate [periplasm] + H+ [periplasm] <-> 2-Oxoglutarate [cytosol] + H+ [cytosol] | several | - | ECSF_2429 | -
ALAALAabcpp: D-alanyl-D-alanine (DalaDala) transport via ABC system (periplasm) | D-Alanyl-D-alanine [periplasm] + H2O [cytosol] + ATP [cytosol] -> ADP [cytosol] + H+ [cytosol] + Phosphate [cytosol] + D-Alanyl-D-alanine [cytosol] | several | - | ECSF_3379 and ECSF_3377 and ECSF_3376 and ECSF_3375 and ECSF_3374 | -
ALAabcpp: L-alanine transport via ABC system (periplasm) | H2O [cytosol] + L-Alanine [periplasm] + ATP [cytosol] -> ADP [cytosol] + Phosphate [cytosol] + L-Alanine [cytosol] + H+ [cytosol] | several | - | ECSF_3271 and ECSF_3272 and ECSF_3274 and ECSF_3279 and ECSF_3273 | -
ALAt2rpp: L-alanine reversible transport via proton symport (periplasm) | L-Alanine [periplasm] + H+ [periplasm] <-> L-Alanine [cytosol] + H+ [cytosol] | several | - | - | -
ALAt2pp: L-alanine transport in via proton symport (periplasm) | L-Alanine [periplasm] + H+ [periplasm] -> H+ [cytosol] + L-Alanine [cytosol] | several | - | ECSF_4102 | -
ALAt4pp: L-alanine transport in via sodium symport (periplasm) | L-Alanine [periplasm] + Sodium [periplasm] -> Sodium [cytosol] + L-Alanine [cytosol] | several | - | ECSF_0007 | -
ALLTNt2rpp: allantoin transport in via proton symport (periplasm) | Allantoin [periplasm] + H+ [periplasm] <-> Allantoin [cytosol] + H+ [cytosol] | several | - | ECSF_0473 | -
ALLabcpp: D-allose transport via ABC system (periplasm) | H2O [cytosol] + D-Allose [periplasm] + ATP [cytosol] -> D-Allose [cytosol] + ADP [cytosol] + Phosphate [cytosol] + H+ [cytosol] | several | - | ECSF_3968 and ECSF_3969 and ECSF_3967 | -
ARBTNabcpp: aerobactin transport via ABC system (periplasm) | Aerobactin [periplasm] + H2O [cytosol] + ATP [cytosol] -> ADP [cytosol] + H+ [cytosol] + Phosphate [cytosol] + Aerobactin [cytosol] | several | - | ECSF_0170 and ECSF_0168 and ECSF_0169 | -
ARBTptspp: arbutin transport via PEP:Pyr PTS (periplasm) | Arbutin [periplasm] + Phosphoenolpyruvate [cytosol] -> Pyruvate [cytosol] + Arbutin 6-phosphate [cytosol] | several | - | ECSF_3570 and ECSF_2279 and ECSF_2280 | -
ASCBptspp: L-ascorbate transport via PEP:Pyr PTS (periplasm) | L-Ascorbate [periplasm] + Phosphoenolpyruvate [cytosol] -> L-ascorbate-6-phosphate [cytosol] + Pyruvate [cytosol] | several | - | ECSF_2279 and ECSF_2280 and ECSF_4081 and ECSF_4080 and ECSF_4079 | -
ASNabcpp: L-asparagine transport via ABC system (periplasm) | L-Asparagine [periplasm] + H2O [cytosol] + ATP [cytosol] -> H+ [cytosol] + ADP [cytosol] + L-Asparagine [cytosol] + Phosphate [cytosol] | several | - | - | -
ASNt2rpp: L-asparagine reversible transport via proton symport (periplasm) | L-Asparagine [periplasm] + H+ [periplasm] <-> L-Asparagine [cytosol] + H+ [cytosol] | several | - | ECSF_1376 | -
ASPabcpp: L-aspartate transport via ABC system (periplasm) | H2O [cytosol] + L-Aspartate [periplasm] + ATP [cytosol] -> ADP [cytosol] + Phosphate [cytosol] + L-Aspartate [cytosol] + H+ [cytosol] | several | 3.6.3.21 | ECSF_0593 and ECSF_0592 and ECSF_0591 and ECSF_0590 | -
ASPt2rpp: L-aspartate transport in via proton symport (periplasm) reversible | L-Aspartate [periplasm] + H+ [periplasm] <-> H+ [cytosol] + L-Aspartate [cytosol] | several | - | - | -
SUCASPtpp: succinate:aspartate antiporter (periplasm) | Succinate [cytosol] + L-Aspartate [periplasm] <-> Succinate [periplasm] + L-Aspartate [cytosol] | several | - | ECSF_4026 or ECSF_4002 or ECSF_0561 | - Closed in the default model.
SUCCt2_2pp: succinate transport via proton symport (2 H) (periplasm) | Succinate [periplasm] + 2 H+ [periplasm] -> Succinate [cytosol] + 2 H+ [cytosol] | several | - | ECSF_3356 | -
CITt7pp: Citrate transport via succinate antiport (periplasm) | Succinate [cytosol] + Citrate [periplasm] -> Succinate [periplasm] + Citrate [cytosol] | several | - | ECSF_0552 | -
CITt3pp: citrate transport out via proton antiport (periplasm) | H+ [periplasm] + Citrate [cytosol] -> Citrate [periplasm] + H+ [cytosol] | several | - | - | -
SUCCt2_3pp: Succintate transport via proton symport (3 H) (periplasm) | Succinate [periplasm] + 3 H+ [periplasm] -> Succinate [cytosol] + 3 H+ [cytosol] | several | - | ECSF_4002 or ECSF_4026 | -
SUCCt3pp: succinate transport out via proton antiport (periplasm) | Succinate [cytosol] + H+ [periplasm] -> Succinate [periplasm] + H+ [cytosol] | several | - | - | -
SUCFUMtpp: succinate:fumarate antiporter (periplasm) | Fumarate [periplasm] + Succinate [cytosol] <-> Succinate [periplasm] + Fumarate [cytosol] | several | - | ECSF_4002 or ECSF_0561 or ECSF_4026 | - Closed in the default model.
SUCMALtpp: succinate:malate antiporter (periplasm) | Succinate [cytosol] + L-Malate [periplasm] <-> Succinate [periplasm] + L-Malate [cytosol] | several | - | ECSF_4026 or ECSF_4002 or ECSF_0561 | - Closed in the default model.
MALt3pp: L-malate transport out via proton antiport (periplasm) | H+ [periplasm] + L-Malate [cytosol] -> L-Malate [periplasm] + H+ [cytosol] | several | - | - | -
MALt2_2pp: Malate transport via proton symport (2 H) (periplasm) | L-Malate [periplasm] + 2 H+ [periplasm] -> 2 H+ [cytosol] + L-Malate [cytosol] | several | - | ECSF_3356 | -
MALt2_3pp: Malate transport via proton symport (3 H) (periplasm) | 3 H+ [periplasm] + L-Malate [periplasm] -> L-Malate [cytosol] + 3 H+ [cytosol] | several | - | ECSF_4002 or ECSF_4026 | -
SUCTARTtpp: succinate:D-tartrate antiporter (periplasm) | Succinate [cytosol] + D-tartrate [periplasm] <-> Succinate [periplasm] + D-tartrate [cytosol] | several | - | ECSF_4002 | - Closed in the default model.
TARTRt7pp: Tartrate/succinate antiporter (periplasm) | L-tartrate [periplasm] + Succinate [cytosol] <-> Succinate [periplasm] + L-tartrate [cytosol] | several | - | ECSF_2907 | -
ASPt2_2pp: Aspartate transport via proton symport (2 H) (periplasm) | L-Aspartate [periplasm] + 2 H+ [periplasm] -> L-Aspartate [cytosol] + 2 H+ [cytosol] | several | - | ECSF_3356 | -
ASPt2_3pp: L-asparate transport via proton symport (3 H) (periplasm) | L-Aspartate [periplasm] + 3 H+ [periplasm] -> L-Aspartate [cytosol] + 3 H+ [cytosol] | several | - | ECSF_4026 or ECSF_4002 | -
ASPt2pp: L-aspartate transport in via proton symport (periplasm) | L-Aspartate [periplasm] + H+ [periplasm] -> L-Aspartate [cytosol] + H+ [cytosol] | several | - | ECSF_3950 | -
BALAt2pp: beta-alanine transport in via proton symport (periplasm) | beta-Alanine [periplasm] + H+ [periplasm] -> H+ [cytosol] + beta-Alanine [cytosol] | several | - | ECSF_4102 | -
BTNt2ipp: Biotin transport via proton symport (periplasm) | Biotin [periplasm] + H+ [periplasm] -> Biotin [cytosol] + H+ [cytosol] | several | - | - | -
BUTSO3abcpp: butanesulfonate transport via ABC system (periplasm) | H2O [cytosol] + ATP [cytosol] + butanesulfonate [periplasm] -> ADP [cytosol] + H+ [cytosol] + Phosphate [cytosol] + butanesulfonate [cytosol] | several | - | (ECSF_0857 and ECSF_0854 and ECSF_0855) or (ECSF_0329 and ECSF_0330 and ECSF_0331) | -
BUTt2rpp: Butyrate transport via proton symport, reversible (periplasm) | Butyrate (n-C4:0) [periplasm] + H+ [periplasm] <-> Butyrate (n-C4:0) [cytosol] + H+ [cytosol] | several | - | ECSF_2105 | -
CBIuabcpp: Cobinamide transport via ABC system (uptake, periplasm) | H2O [cytosol] + Cobinamide [periplasm] + ATP [cytosol] -> ADP [cytosol] + Phosphate [cytosol] + H+ [cytosol] + Cobinamide [cytosol] | several | 3.6.3.33 | ECSF_1572 and ECSF_1570 and ECSF_0175 | -
CBL1abcpp: Cob(1)alamin transport via ABC system (periplasm) | H2O [cytosol] + ATP [cytosol] + Cob(I)alamin [periplasm] -> ADP [cytosol] + Phosphate [cytosol] + H+ [cytosol] + Cob(I)alamin [cytosol] | several | 3.6.3.33 | ECSF_1572 and ECSF_1570 and ECSF_0175 | -
CGLYabcpp: L-Cysteinylglycine (Cys-Gly) transport via ABC system (periplasm) | H2O [cytosol] + Cys-Gly [periplasm] + ATP [cytosol] -> ADP [cytosol] + Phosphate [cytosol] + Cys-Gly [cytosol] + H+ [cytosol] | several | - | ECSF_3379 and ECSF_3377 and ECSF_3376 and ECSF_3375 and ECSF_3374 | -
CHLabcpp: choline transport via ABC system (periplasm) | H2O [cytosol] + Choline [periplasm] + ATP [cytosol] -> ADP [cytosol] + Choline [cytosol] + H+ [cytosol] + Phosphate [cytosol] | several | - | ECSF_2010 and ECSF_2011 and ECSF_2012 and ECSF_2013 | -
CHLt2pp: choline transport via proton symport (periplasm) | Choline [periplasm] + H+ [periplasm] -> Choline [cytosol] + H+ [cytosol] | several | - | ECSF_0292 | -
CHTBSptspp: chitobiose transport via PEP:Pyr PTS (periplasm) | N,N'-diacetylchitobiose [periplasm] + Phosphoenolpyruvate [cytosol] -> Pyruvate [cytosol] + diacetylchitobiose-6-phosphate [cytosol] | several | - | ECSF_2280 | -
CO2tpp: CO2 transporter via diffusion (periplasm) | CO2 [periplasm] <-> CO2 [cytosol] | several | - | none (spontaneous) | -
CPGNabcpp: coprogen transport via ABC system (periplasm) | H2O [cytosol] + ATP [cytosol] + coprogen [periplasm] -> ADP [cytosol] + Phosphate [cytosol] + coprogen [cytosol] + H+ [cytosol] | several | - | ECSF_0170 and ECSF_0168 and ECSF_0169 | -
CRNabcpp: L-carnitine transport via ABC system (periplasm) | L-Carnitine [periplasm] + H2O [cytosol] + ATP [cytosol] -> ADP [cytosol] + L-Carnitine [cytosol] + Phosphate [cytosol] + H+ [cytosol] | several | - | ECSF_2474 and ECSF_2475 and ECSF_2476 | -
CRNt2rpp: L-carnitine outward transport (H+ antiport) | L-Carnitine [periplasm] + H+ [periplasm] <-> L-Carnitine [cytosol] + H+ [cytosol] | several | - | ECSF_3991 | -
CRNt7pp: Carnitine/butyrobetaine antiporter (periplasm) | L-Carnitine [periplasm] + gamma-butyrobetaine [cytosol] -> gamma-butyrobetaine [periplasm] + L-Carnitine [cytosol] | several | - | ECSF_0045 | -
CSNt2pp: cytosine transport in via proton symport (periplasm) | Cytosine [periplasm] + H+ [periplasm] -> Cytosine [cytosol] + H+ [cytosol] | several | - | ECSF_0311 | -
CTBTabcpp: crotonobetaine transport via ABC system (periplasm) | H2O [cytosol] + crotonobetaine [periplasm] + ATP [cytosol] -> ADP [cytosol] + crotonobetaine [cytosol] + Phosphate [cytosol] + H+ [cytosol] | several | - | ECSF_2474 and ECSF_2475 and ECSF_2476 | -
CTBTt2rpp: cronobetaine outward transport (H+ antiport) | crotonobetaine [periplasm] + H+ [periplasm] <-> crotonobetaine [cytosol] + H+ [cytosol] | several | - | ECSF_3991 | -
CYSDabcpp: D-cysteine uptake via ABC system (periplasm) | D-Cysteine [periplasm] + H2O [cytosol] + ATP [cytosol] -> D-Cysteine [cytosol] + Phosphate [cytosol] + ADP [cytosol] + H+ [cytosol] | several | - | - | -
CYTDt2pp: cytidine transport in via proton symport (periplasm) | Cytidine [periplasm] + H+ [periplasm] -> Cytidine [cytosol] + H+ [cytosol] | several | - | ECSF_2262 or ECSF_2766 | -
CYTDt2rpp: cytidine transport in via proton symport, reversible (periplasm) | Cytidine [periplasm] + H+ [periplasm] <-> Cytidine [cytosol] + H+ [cytosol] | several | - | ECSF_2269 | -
D-LACt2pp: D-lactate transport via proton symport (periplasm) | D-Lactate [periplasm] + H+ [periplasm] <-> D-Lactate [cytosol] + H+ [cytosol] | several | - | ECSF_2798 | -
DADNt2pp: deoxyadenosine transport in via proton symport (periplasm) | Deoxyadenosine [periplasm] + H+ [periplasm] -> Deoxyadenosine [cytosol] + H+ [cytosol] | several | - | ECSF_2766 or ECSF_2262 | -
DALAt2pp: D-alanine transport in via proton symport (periplasm) | D-Alanine [periplasm] + H+ [periplasm] -> D-Alanine [cytosol] + H+ [cytosol] | several | - | ECSF_4102 | -
DAPabcpp: M-diaminopimelic acid ABC transport (periplasm) | meso-2,6-Diaminoheptanedioate [periplasm] + H2O [cytosol] + ATP [cytosol] -> ADP [cytosol] + Phosphate [cytosol] + H+ [cytosol] + meso-2,6-Diaminoheptanedioate [cytosol] | several | - | - | -
DCYTt2pp: deoxycytidine transport in via proton symport (periplasm) | H+ [periplasm] + Deoxycytidine [periplasm] -> H+ [cytosol] + Deoxycytidine [cytosol] | several | - | ECSF_2262 or ECSF_2766 | -
DDGLCNt2rpp: 2-dehydro-3-deoxy-D-gluconate transport via proton symport, reversible (periplasm) | 2-Dehydro-3-deoxy-D-gluconate [periplasm] + H+ [periplasm] <-> 2-Dehydro-3-deoxy-D-gluconate [cytosol] + H+ [cytosol] | several | - | ECSF_3770 | -
DGSNt2pp: deoxyguanosine transport in via proton symport (periplasm) | Deoxyguanosine [periplasm] + H+ [periplasm] -> H+ [cytosol] + Deoxyguanosine [cytosol] | several | - | ECSF_2766 | -
DHAtpp: Dihydroxyacetone transport via facilitated diffusion (periplasm) | Dihydroxyacetone [periplasm] <-> Dihydroxyacetone [cytosol] | several | - | - | -
DINSt2pp: deoxyinosine transport in via proton symport (periplasm) | Deoxyinosine [periplasm] + H+ [periplasm] -> Deoxyinosine [cytosol] + H+ [cytosol] | several | - | ECSF_2766 | -
DMSOtpp: Dimethyl sulfoxide transport via diffusion (periplasm) | Dimethyl sulfoxide [periplasm] <-> Dimethyl sulfoxide [cytosol] | several | - | none (spontaneous) | -
DSERt2pp: D-serine transport in via proton symport (periplasm) | D-Serine [periplasm] + H+ [periplasm] -> D-Serine [cytosol] + H+ [cytosol] | several | - | ECSF_4102 | -
DURIt2pp: deoxyuridine transport in via proton symport (periplasm) | H+ [periplasm] + Deoxyuridine [periplasm] -> H+ [cytosol] + Deoxyuridine [cytosol] | several | - | ECSF_2766 or ECSF_2262 | -
ETHAt2pp: ethanolamine transport in via proton symport | Ethanolamine [periplasm] + H+ [periplasm] -> Ethanolamine [cytosol] + H+ [cytosol] | several | - | - | -
ETHSO3abcpp: ethanesulfonate transport via ABC system (periplasm) | H2O [cytosol] + ATP [cytosol] + ethanesulfonate [periplasm] -> ADP [cytosol] + H+ [cytosol] + Phosphate [cytosol] + ethanesulfonate [cytosol] | several | - | ECSF_0857 and ECSF_0854 and ECSF_0855 | -
ETOHtrpp: ethanol reversible transport via diffusion (periplasm) | Ethanol [periplasm] <-> Ethanol [cytosol] | several | - | none (spontaneous) | -
F6Pt6_2pp: Fructose-6-phosphate transport via phosphate antiport (periplasm) | D-Fructose 6-phosphate [periplasm] + 2 Phosphate [cytosol] -> D-Fructose 6-phosphate [cytosol] + 2 Phosphate [periplasm] | several | - | ECSF_3513 | -
FALDtpp: formaldehyde transport via diffusion (periplasm) | Formaldehyde [periplasm] <-> Formaldehyde [cytosol] | several | - | none (spontaneous) | -
FEENTERtpp: enterochelin transport (secretion) | Enterochelin [cytosol] + H+ [periplasm] -> Enterochelin [periplasm] + H+ [cytosol] | several | - | ECSF_0532 | -
FRUURt2rpp: D-fructuronate transport via proton symport, reversible (periplasm) | D-Fructuronate [periplasm] + H+ [periplasm] <-> H+ [cytosol] + D-Fructuronate [cytosol] | several | - | ECSF_4262 | -
FRUpts2pp: Fructose transport via PEP:Pyr PTS (f6p generating) (periplasm) | D-Fructose [periplasm] + Phosphoenolpyruvate [cytosol] -> Pyruvate [cytosol] + D-Fructose 6-phosphate [cytosol] | several | - | ECSF_1673 and ECSF_1674 and ECSF_1675 and ECSF_2279 and ECSF_2280 | -
FRUptspp: D-fructose transport via PEP:Pyr PTS (periplasm) | D-Fructose [periplasm] + Phosphoenolpyruvate [cytosol] -> D-Fructose 1-phosphate [cytosol] + Pyruvate [cytosol] | several | - | ECSF_2048 and ECSF_2050 and ECSF_2279 and ECSF_2280 | -
FUCtpp: L-fucose transport via proton symport (periplasm) | L-Fucose [periplasm] + H+ [periplasm] <-> H+ [cytosol] + L-Fucose [cytosol] | several | - | ECSF_2592 | -
FUMt2_2pp: Fumarate transport via proton symport (2 H) (periplasm) | Fumarate [periplasm] + 2 H+ [periplasm] -> Fumarate [cytosol] + 2 H+ [cytosol] | several | - | ECSF_3356 | -
FUMt2_3pp: Fumarate transport via proton symport (3 H) (periplasm) | Fumarate [periplasm] + 3 H+ [periplasm] -> Fumarate [cytosol] + 3 H+ [cytosol] | several | - | ECSF_4026 or ECSF_4002 or ECSF_0561 | -
G3PCabcpp: sn-glycerol-3-phosphocholine transport via ABC system (periplasm) | H2O [cytosol] + sn-Glycero-3-phosphocholine [periplasm] + ATP [cytosol] -> ADP [cytosol] + sn-Glycero-3-phosphocholine [cytosol] + Phosphate [cytosol] + H+ [cytosol] | several | - | ECSF_3269 and ECSF_3270 and ECSF_3267 and ECSF_3268 | -
G3PEabcpp: sn-glycerol-3-phosphoethanolamine transport via ABC system (periplasm) | H2O [cytosol] + sn-Glycero-3-phosphoethanolamine [periplasm] + ATP [cytosol] -> ADP [cytosol] + Phosphate [cytosol] + sn-Glycero-3-phosphoethanolamine [cytosol] + H+ [cytosol] | several | - | ECSF_3269 and ECSF_3270 and ECSF_3267 and ECSF_3268 | -
G3PGabcpp: sn-glycerol-3-phosphoglycerol transport via ABC system (periplasm) | H2O [cytosol] + Glycerophosphoglycerol [periplasm] + ATP [cytosol] -> ADP [cytosol] + Phosphate [cytosol] + Glycerophosphoglycerol [cytosol] + H+ [cytosol] | several | - | ECSF_3269 and ECSF_3270 and ECSF_3267 and ECSF_3268 | -
G3PIabcpp: sn-glycerol-3-phosphoethanolamine transport via ABC system (periplasm) | sn-Glycero-3-phospho-1-inositol [periplasm] + H2O [cytosol] + ATP [cytosol] -> ADP [cytosol] + Phosphate [cytosol] + sn-Glycero-3-phospho-1-inositol [cytosol] + H+ [cytosol] | several | - | ECSF_3269 and ECSF_3270 and ECSF_3267 and ECSF_3268 | -
G3PSabcpp: sn-glycerol-3-phosphoserine transport via ABC system (periplasm) | H2O [cytosol] + ATP [cytosol] + Glycerophosphoserine [periplasm] -> ADP [cytosol] + Glycerophosphoserine [cytosol] + Phosphate [cytosol] + H+ [cytosol] | several | - | ECSF_3269 and ECSF_3270 and ECSF_3267 and ECSF_3268 | -
G6Pt6_2pp: Glucose-6-phosphate transport via phosphate antiport (periplasm) | D-Glucose 6-phosphate [periplasm] + 2 Phosphate [cytosol] -> 2 Phosphate [periplasm] + D-Glucose 6-phosphate [cytosol] | several | - | ECSF_3513 | -
GALCTNLt2pp: L-galactonate transport via proton symport (periplasm) | H+ [periplasm] + L-Galactonate [periplasm] -> L-Galactonate [cytosol] + H+ [cytosol] | several | - | ECSF_4290 | -
GALCTNt2pp: D-galactonate transport via proton symport (periplasm) | D-Galactonate [periplasm] + H+ [periplasm] -> D-Galactonate [cytosol] + H+ [cytosol] | several | - | ECSF_3535 | -
GALCTt2rpp: D-galactarte transport via proton symport, reversible (periplasm) | D-Galactarate [periplasm] + H+ [periplasm] <-> D-Galactarate [cytosol] + H+ [cytosol] | several | - | ECSF_2580 or ECSF_2963 | -
GALTptspp: Galactitol transport via PEP:Pyr PTS (periplasm) | Galactitol [periplasm] + Phosphoenolpyruvate [cytosol] -> Galactitol 1-phosphate [cytosol] + Pyruvate [cytosol] | several | - | ECSF_1976 and ECSF_1975 and ECSF_1974 and ECSF_2279 and ECSF_2280 | -
GALURt2rpp: D-galacturonate transport via proton symport, reversible (periplasm) | H+ [periplasm] + D-Galacturonate [periplasm] <-> H+ [cytosol] + D-Galacturonate [cytosol] | several | - | ECSF_2936 | -
GALabcpp: D-galactose transport via ABC system (periplasm) | H2O [cytosol] + D-Galactose [periplasm] + ATP [cytosol] -> ADP [cytosol] + D-Galactose [cytosol] + Phosphate [cytosol] + H+ [cytosol] | several | 3.6.3.17 | (ECSF_2031 and ECSF_2032 and ECSF_2030) or (ECSF_4120 and ECSF_4117 and ECSF_4118 and ECSF_4119) | -
GALt2pp: D-galactose transport in via proton symport (periplasm) | D-Galactose [periplasm] + H+ [periplasm] -> D-Galactose [cytosol] + H+ [cytosol] | several | - | ECSF_2742 | -
GAM6Pt6_2pp: D-Glucosamine 6-phosphate transport via phosphate antiport (periplasm) | 2 Phosphate [cytosol] + D-Glucosamine 6-phosphate [periplasm] -> 2 Phosphate [periplasm] + D-Glucosamine 6-phosphate [cytosol] | several | - | ECSF_3513 | -
GAMptspp: D-glucosamine transport via PEP:Pyr PTS (periplasm) | Phosphoenolpyruvate [cytosol] + D-Glucosamine [periplasm] -> D-Glucosamine 6-phosphate [cytosol] + Pyruvate [cytosol] | several | - | ECSF_1673 and ECSF_1674 and ECSF_1675 and ECSF_2279 and ECSF_2280 | -
GLCNt2rpp: D-gluconate transport via proton symport, reversible (periplasm) | D-Gluconate [periplasm] + H+ [periplasm] <-> D-Gluconate [cytosol] + H+ [cytosol] | several | - | ECSF_4262 or ECSF_3258 or ECSF_3237 or ECSF_4153 | -
GLCRt2rpp: D-glucarate transport via proton symport, reversible (periplasm) | D-Glucarate [periplasm] + H+ [periplasm] <-> D-Glucarate [cytosol] + H+ [cytosol] | several | - | ECSF_2963 or ECSF_2580 | -
GLCURt2rpp: D-glucuronate transport via proton symport, reversible (periplasm) | D-Glucuronate [periplasm] + H+ [periplasm] <-> H+ [cytosol] + D-Glucuronate [cytosol] | several | - | ECSF_3770 or ECSF_2936 | -
GLCabcpp: D-glucose transport via ABC system (periplasm) | H2O [cytosol] + D-Glucose [periplasm] + ATP [cytosol] -> ADP [cytosol] + H+ [cytosol] + Phosphate [cytosol] + D-Glucose [cytosol] | several | 3.6.3.17 | ECSF_2031 and ECSF_2032 and ECSF_2030 | -
GLCptspp: D-glucose transport via PEP:Pyr PTS (periplasm) | D-Glucose [periplasm] + Phosphoenolpyruvate [cytosol] -> D-Glucose 6-phosphate [cytosol] + Pyruvate [cytosol] | several | - | (ECSF_2281 and ECSF_1482 and ECSF_2279 and ECSF_2280) or (ECSF_2281 and ECSF_1000 and ECSF_2279 and ECSF_2280) or (ECSF_1673 and ECSF_1674 and ECSF_1675 and ECSF_2279 and ECSF_2280) | -
GLCt2pp: D-glucose transport in via proton symport (periplasm) | D-Glucose [periplasm] + H+ [periplasm] -> H+ [cytosol] + D-Glucose [cytosol] | several | - | ECSF_2742 | -
GLNabcpp: L-glutamine transport via ABC system (periplasm) | H2O [cytosol] + ATP [cytosol] + L-Glutamine [periplasm] -> ADP [cytosol] + Phosphate [cytosol] + L-Glutamine [cytosol] + H+ [cytosol] | several | 3.6.3.21 | ECSF_0737 and ECSF_0736 and ECSF_0735 | -
GLUabcpp: L-glutamate transport via ABC system (periplasm) | H2O [cytosol] + L-Glutamate [periplasm] + ATP [cytosol] -> ADP [cytosol] + H+ [cytosol] + L-Glutamate [cytosol] + Phosphate [cytosol] | several | 3.6.3.21 | ECSF_0593 and ECSF_0592 and ECSF_0591 and ECSF_0590 | -
GLUABUTt7pp: 4-aminobutyrate/glutamate antiport (periplasm) | L-Glutamate [periplasm] + 4-Aminobutanoate [cytosol] <-> 4-Aminobutanoate [periplasm] + L-Glutamate [cytosol] | several | - | ECSF_1401 | -
ABUTt2pp: 4-aminobutyrate transport in via proton symport (periplasm) | 4-Aminobutanoate [periplasm] + H+ [periplasm] -> 4-Aminobutanoate [cytosol] + H+ [cytosol] | several | - | ECSF_2460 | -
GLUt2rpp: L-glutamate transport via proton symport, reversible (periplasm) | L-Glutamate [periplasm] + H+ [periplasm] <-> L-Glutamate [cytosol] + H+ [cytosol] | several | - | ECSF_3950 | -
GLUt4pp: Na+/glutamate symport (periplasm) | L-Glutamate [periplasm] + Sodium [periplasm] -> Sodium [cytosol] + L-Glutamate [cytosol] | several | - | ECSF_3489 | -
GLYALDtpp: Glyceraldehyde facilitated diffusion (periplasm) | D-Glyceraldehyde [periplasm] <-> D-Glyceraldehyde [cytosol] | several | - | ECSF_3787 | -
GLYBabcpp: Glycine betaine transport via ABC system (periplasm) | H2O [cytosol] + Glycine betaine [periplasm] + ATP [cytosol] -> ADP [cytosol] + Phosphate [cytosol] + Glycine betaine [cytosol] + H+ [cytosol] | several | - | ECSF_2010 and ECSF_2011 and ECSF_2012 and ECSF_2013 | -
GLYBt2pp: Glycine betaine transport via proton symport (periplasm) | H+ [periplasm] + Glycine betaine [periplasm] -> Glycine betaine [cytosol] + H+ [cytosol] | several | - | ECSF_3991 | -
GLYC2Pabcpp: sn-Glycerol 2-phosphate transport via ABC system (periplasm) | Glycerol 2-phosphate [periplasm] + H2O [cytosol] + ATP [cytosol] -> ADP [cytosol] + Phosphate [cytosol] + H+ [cytosol] + Glycerol 2-phosphate [cytosol] | several | - | ECSF_3269 and ECSF_3270 and ECSF_3267 and ECSF_3268 | -
GLYC3Pabcpp: sn-Glycerol 3-phosphate transport via ABC system (periplasm) | H2O [cytosol] + Glycerol 3-phosphate [periplasm] + ATP [cytosol] -> ADP [cytosol] + Phosphate [cytosol] + Glycerol 3-phosphate [cytosol] + H+ [cytosol] | several | 3.6.3.20 | ECSF_3269 and ECSF_3270 and ECSF_3267 and ECSF_3268 | -
GLYC3Pt6pp: Glycerol-3-phosphate : phosphate antiporter (periplasm) | Phosphate [cytosol] + Glycerol 3-phosphate [periplasm] -> Phosphate [periplasm] + Glycerol 3-phosphate [cytosol] | several | - | ECSF_2120 | -
GLYCAt2rpp: D-glycerate transport via proton symport, reversible (periplasm) | (R)-Glycerate [periplasm] + H+ [periplasm] <-> (R)-Glycerate [cytosol] + H+ [cytosol] | several | - | ECSF_2580 or ECSF_2963 | -
GLYCLTt2rpp: glycolate transport via proton symport, reversible (periplasm) | Glycolate [periplasm] + H+ [periplasm] <-> H+ [cytosol] + Glycolate [cytosol] | several | - | ECSF_2798 | -
GLYCLTt4pp: glycolate transport via sodium symport (periplasm) | Glycolate [periplasm] + Sodium [periplasm] -> Sodium [cytosol] + Glycolate [cytosol] | several | - | ECSF_3940 | -
GLYCtpp: glycerol transport via channel (periplasm) | Glycerol [cytosol] <-> Glycerol [periplasm] | several | - | ECSF_3787 (can also be spontaneous) | -
GLYt2pp: glycine transport in via proton symport (periplasm) | H+ [periplasm] + Glycine [periplasm] -> H+ [cytosol] + Glycine [cytosol] | several | - | ECSF_4102 | -
GLYt2rpp: glycine reversible transport via proton symport (periplasm) | H+ [periplasm] + Glycine [periplasm] <-> H+ [cytosol] + Glycine [cytosol] | several | - | - | -
GLYt4pp: glycine transport in via sodium symport (periplasm) | Sodium [periplasm] + Glycine [periplasm] -> Sodium [cytosol] + Glycine [cytosol] | several | - | ECSF_0007 | -
GSNt2pp: guanosine transport in via proton symport (periplasm) | Guanosine [periplasm] + H+ [periplasm] -> Guanosine [cytosol] + H+ [cytosol] | several | - | ECSF_2766 | -
GUAt2pp: guanine transport in via proton symport (periplasm) | Guanine [periplasm] + H+ [periplasm] -> H+ [cytosol] + Guanine [cytosol] | several | - | ECSF_3490 | -
GUAtpp: Guanine transport via diffusion (periplasm) | Guanine [periplasm] <-> Guanine [cytosol] | several | - | - | -
H2Otpp: H2O transport via diffusion (periplasm) | H2O [periplasm] <-> H2O [cytosol] | several | - | ECSF_0800 (can also be spontaneous) | -
H2St1pp: h2s transport (periplasm) | Hydrogen sulfide [cytosol] -> Hydrogen sulfide [periplasm] | several | - | none (spontaneous) | -
H2tpp: hydrogen transport diffusion (periplasm) | H2 [periplasm] <-> H2 [cytosol] | several | - | none (spontaneous) | -